# De Novo Triacylglycerol Biosynthesis TG(a-25:0/a-21:0/i-18:0) (SMP0039222, PW040126)

Organism: Homo sapiens
Category: Metabolite Pathway / Metabolic

## Summary
A triglyceride (TG, triacylglycerol, TAG, or triacylglyceride) is an ester derived from glycerol and three fatty acids. Triglycerides are the main constituents of body fat in humans and other animals, as well as vegetable fat. They are also present in the blood to enable the bidirectional transference of adipose fat and blood glucose from the liver, and are a major component of human skin oils. (Wikipedia) De novo biosynthesis of triglycerides is also known as the phosphatidic acid pathway, and it is mainly associated with the liver and adipose tissue. All membrane-localized enzymes are coloured dark green in the image. First, dihydroxyacetone phosphate (or glycerone phosphate) from glycolysis is used by the cytosolic enzyme glycerol-3-phosphate dehydrogenase [NAD(+)] to synthesize sn-glycerol 3-phosphate. Second, the mitochondrial outer membrane enzyme glycerol-3-phosphate acyltransferase esterifies an acyl-group to the sn-1 position of sn-glycerol 3-phosphate to form 1-acyl-sn-glycerol 3-phosphate (lysophosphatidic acid or LPA). The next three steps are localized to the endoplasmic reticulum membrane. The enzyme 1-acyl-sn-glycerol-3-phosphate acyltransferase converts LPA into phosphatidic acid (1,2-diacyl-sn-glycerol 3-phosphate) by esterifying an acyl-group to the sn-2 position of the glycerol backbone. Next, magnesium-dependent phosphatidate phosphatase catalyzes the conversion of phosphatidic acid into diacylglycerol. Last, the enzyme diacylglycerol O-acyltransferase synthesizes triacylglycerol from diacylglycerol and a fatty acyl-CoA.

## Proteins
Glycerol-3-phosphate acyltransferase 1, mitochondrial (GPAM, Q9HCL2); Glycerol-3-phosphate dehydrogenase [NAD(+)], cytoplasmic (GPD1, P21695); 1-acyl-sn-glycerol-3-phosphate acyltransferase alpha (AGPAT1, Q99943); Diacylglycerol O-acyltransferase 1 (DGAT1, O75907); Phosphatidate phosphatase LPIN1 (LPIN1, Q14693)

## Metabolites
Anteisoheneicosanoyl-CoA; Anteisopentacosanoyl-CoA; Coenzyme A; DG(a-25:0/a-21:0/0:0); Dihydroxyacetone phosphate; Glycerol 3-phosphate; Hydrogen Ion; Isooctadecanoyl-CoA; LPA(a-25:0/0:0); NAD; NADH; PA(a-25:0/a-21:0); Phosphate; TG(a-25:0/a-21:0/i-18:0); Water

## Reactions
1. NADH + Dihydroxyacetone phosphate + Hydrogen Ion => NAD + Glycerol 3-phosphate; enzyme: Glycerol-3-phosphate dehydrogenase [NAD(+)], cytoplasmic (GPD1)
2. Anteisopentacosanoyl-CoA + Glycerol 3-phosphate => Coenzyme A + LPA(a-25:0/0:0); enzyme: Glycerol-3-phosphate acyltransferase 1, mitochondrial (GPAM)
3. LPA(a-25:0/0:0) + Anteisoheneicosanoyl-CoA => Coenzyme A + PA(a-25:0/a-21:0); enzyme: 1-acyl-sn-glycerol-3-phosphate acyltransferase alpha (AGPAT1)
4. PA(a-25:0/a-21:0) + Water => DG(a-25:0/a-21:0/0:0) + Phosphate; enzyme: Phosphatidate phosphatase LPIN1 (LPIN1)
5. DG(a-25:0/a-21:0/0:0) + Isooctadecanoyl-CoA => Coenzyme A + TG(a-25:0/a-21:0/i-18:0); enzyme: Diacylglycerol O-acyltransferase 1 (DGAT1)

## Linked pathways
Glycolysis via Dihydroxyacetone phosphate

## References
PMID 18238778, PMID 21873652, PMID 16214399, PMID 8944226, PMID 24549054, PMID 7772607, PMID 14702039, PMID 17974005